De Novo Triacylglycerol Biosynthesis TG(a-25:0/18:0/i-21:0) (SMP0107090, PW108131)

Organism: Rattus norvegicus
Category: Metabolic

Reactions:
1. NADH + Dihydroxyacetone phosphate + Hydrogen Ion => NAD + Glycerol 3-phosphate; catalysed by Glycerol-3-phosphate dehydrogenase [NAD(+)], cytoplasmic (Gpd1l)
2. Anteisopentacosanoyl-CoA + Glycerol 3-phosphate => Coenzyme A + LPA(a-25:0/0:0); catalysed by Glycerol-3-phosphate acyltransferase 2, mitochondrial (Gpat2)
3. Transport: LPA(a-25:0/0:0) [Mitochondrial Outer Membrane] => LPA(a-25:0/0:0) [Endoplasmic Reticulum Membrane]
4. LPA(a-25:0/0:0) + Stearoyl-CoA => Coenzyme A + PA(a-25:0/18:0); catalysed by 1-acylglycerol-3-phosphate O-acyltransferase 1
5. Water + PA(a-25:0/18:0) => DG(a-25:0/18:0/0:0) + Phosphate; catalysed by Lipin 2
6. DG(a-25:0/18:0/0:0) + Isoheneicosanoyl-CoA => Coenzyme A + TG(a-25:0/18:0/i-21:0); catalysed by Diacylglycerol O-acyltransferase (Dgat1)

Linked pathways:
Glycolysis via Dihydroxyacetone phosphate

Proteins:
Glycerol-3-phosphate dehydrogenase [NAD(+)] (Gpd1l, D3ZAP9); Glycerol-3-phosphate acyltransferase 2, mitochondrial (Gpat2, D3ZI76); 1-acylglycerol-3-phosphate O-acyltransferase 1; Lipin 2; Diacylglycerol O-acyltransferase 1 (Dgat1, Q9ERM3)

Metabolites:
Anteisopentacosanoyl-CoA; Coenzyme A; DG(a-25:0/18:0/0:0); Dihydroxyacetone phosphate; Glycerol 3-phosphate; Hydrogen Ion; Isoheneicosanoyl-CoA; LPA(a-25:0/0:0); NAD; NADH; PA(a-25:0/18:0); Phosphate; Stearoyl-CoA; TG(a-25:0/18:0/i-21:0); Water

Description:
A triglyceride (TG, triacylglycerol, TAG, or triacylglyceride) is an ester derived from glycerol and three fatty acids. Triglycerides are the main constituents of body fat in humans and other animals, as well as vegetable fat. They are also present in the blood to enable the bidirectional transference of adipose fat and blood glucose from the liver, and are a major component of human skin oils (Wikipedia). De novo biosynthesis of triglycerides is also known as the phosphatidic acid pathway, and it is mainly associated with the liver and adipose tissue. All membrane-localized enzymes are coloured dark green in the image. First, dihydroxyacetone phosphate (or glycerone phosphate) from glycolysis is used by the cytosolic enzyme glycerol-3-phosphate dehydrogenase [NAD(+)] to synthesize sn-glycerol 3-phosphate. Second, the mitochondrial outer membrane enzyme glycerol-3-phosphate acyltransferase esterifies an acyl-group to the sn-1 position of sn-glycerol 3-phosphate to form 1-acyl-sn-glycerol 3-phosphate (lysophosphatidic acid or LPA). The next three steps are localized to the endoplasmic reticulum membrane. The enzyme 1-acyl-sn-glycerol-3-phosphate acyltransferase converts LPA into phosphatidic acid (1,2-diacyl-sn-glycerol 3-phosphate) by esterifying an acyl-group to the sn-2 position of the glycerol backbone. Next, magnesium-dependent phosphatidate phosphatase catalyzes the conversion of phosphatidic acid into diacylglycerol. Last, the enzyme diacylglycerol O-acyltransferase synthesizes triacylglycerol from diacylglycerol and a fatty acyl-CoA.